ubiquinol-10 biosynthesis (prokaryotic) in an organism or community that the file does not name
Subsystem of myb71 (jotech/gapseq), a genome-scale metabolic model of an organism or community that the file does not name. It holds 12 reactions and 2 genes.

- S-Adenosyl-L-methionine + 2-Hexaprenyl-6-methoxy-1,4-benzoquinone => H+ + S-Adenosyl-homocysteine + 2-Hexaprenyl-3-methyl-6-methoxy-1,4-benzoquinone in the cytosol. rxn03391 (EC 2.1.1.201), encoded by MYb71_1_2093. KEGG R04983; MetaNetX MNXR109269.
- S-Adenosyl-L-methionine + 2-Octaprenyl-6-hydroxyphenol <=> H+ + S-Adenosyl-homocysteine + 2-Octaprenyl-6-methoxyphenol in the cytosol. S-adenosyl-L-methionine:3-(all-trans-octaprenyl)benzene-1,2-diol 2-O-methyltransferase (EC 2.1.1.222), encoded by MYb71_1_2396. KEGG R04988; MetaNetX MNXR102170.
- S-Adenosyl-L-methionine + 3-Demethylubiquinone-9 <=> S-Adenosyl-homocysteine + Ubiquinone-9 in the cytosol. S-adenosyl-L-methionine:2-nonaprenyl-3-methyl-5-hydroxy-6-methoxy-1,4-benzoquinone 3-O-methyltransferase (EC 2.1.1.64), encoded by MYb71_1_2396. KEGG R07235; MetaNetX MNXR110921.
- S-Adenosyl-L-methionine + 2-Octaprenyl-3-methyl-5-hydroxy-6-methoxy-1,4-benzoquinol <=> H+ + S-Adenosyl-homocysteine + Ubiquinol-8 in the cytosol. 5-demethylubiquinone-8 methyltransferase (EC 2.1.1.64), encoded by MYb71_1_2396. MetaNetX MNXR97527.
- S-Adenosyl-L-methionine + 2-Octaprenyl-3-methyl-5-hydroxy-6-methoxy-1,4-benzoquinone <=> H+ + S-Adenosyl-homocysteine + Ubiquinone-8 in the cytosol. 3-demethylubiquinone-9 3-o-methyltransferase (EC 2.1.1.64), encoded by MYb71_1_2396. KEGG R05614; MetaNetX MNXR109714.
- S-Adenosyl-L-methionine + 3-Polyprenylcatechol <=> H+ + S-Adenosyl-homocysteine + 2-Polyprenyl-6-methoxyphenol in the cytosol. S-adenosyl-L-methionine:3-polyprenylcatechol 1-O-methyltransferase (EC 2.1.1.222), encoded by MYb71_1_2396.
- S-Adenosyl-L-methionine + 2-Polyprenyl-3-methyl-5-hydroxy-6-methoxy-1,4-benzoquinone <=> H+ + S-Adenosyl-homocysteine + Q in the cytosol. R08781 (EC 2.1.1.64), encoded by MYb71_1_2396.
- S-Adenosyl-L-methionine + 2-Octaprenyl-6-methoxy-1,4-benzoquinone => H+ + S-Adenosyl-homocysteine + 2-Octaprenyl-3-methyl-6-methoxy-1,4-benzoquinone in the cytosol. rxn03397_c0 (EC 2.1.1.201), encoded by MYb71_1_2093. KEGG R04990; MetaNetX MNXR105158.
- 4-Hydroxybenzoate + all-trans-Hexaprenyl diphosphate => PPi + H+ + 3-Hexaprenyl-4-hydroxybenzoate in the cytosol. rxn03894 (EC 2.5.1.39), no gene assigned. KEGG R05616; MetaNetX MNXR100569.
- 4-Hydroxybenzoate + Solanesyl diphosphate => PPi + H+ + Nonaprenyl-4-hydroxybenzoate in the cytosol. solanesyl-diphosphate:4-hydroxybenzoate nonaprenyltransferase (EC 2.5.1.39), no gene assigned. KEGG R07273; MetaNetX MNXR110956.
- S-Adenosyl-L-methionine + 2-Octaprenyl-6-methoxy-1,4-benzoquinol => H+ + S-Adenosyl-homocysteine + 2-Octaprenyl3-methyl-6-methoxy- 1,4-benzoquinol in the cytosol. 2-Octaprenyl-6-methoxy-benzoquinol methylase (EC 2.1.1.201), encoded by MYb71_1_2093.
- S-Adenosyl-L-methionine + 2-Polyprenyl-6-methoxy-1,4-benzoquinone => H+ + S-Adenosyl-homocysteine + 2-Polyprenyl-3-methyl-6-methoxy-1,4-benzoquinone in the cytosol. R08774 (EC 2.1.1.201), encoded by MYb71_1_2093.